A KEGG organism pathway
Organism: Acidithiobacillus caldus SM-1 (Prokaryotes > Bacteria > other Pseudomonadota > Acidithiobacillus)
The steps and any description are KEGG's general ones. This genome's genes are matched to them by orthology.

[Reaction sequence 1]
Step 1: Acetyl-[acyl-carrier protein] + Malonyl-[acyl-carrier protein] => Acetoacetyl-[acp]. Acetyl-[acyl-carrier protein] + Malonyl-[acyl-carrier protein] <=> Acetoacetyl-[acp] + CO2 + Acyl-carrier protein (R04355, EC 2.3.1.179). Catalysed by 3-oxoacyl-[acyl-carrier-protein] synthase II: Atc_1018.
Step 2: Acetoacetyl-[acp] => (3R)-3-Hydroxybutanoyl-[acyl-carrier protein]. (3R)-3-Hydroxybutanoyl-[acyl-carrier protein] + NADP+ <=> Acetoacetyl-[acp] + NADPH + H+ (R04533, EC 1.1.1.100). Catalysed by 3-oxoacyl-[acyl-carrier protein] reductase: Atc_1016.
Step 3: (3R)-3-Hydroxybutanoyl-[acyl-carrier protein] => But-2-enoyl-[acyl-carrier protein]. (3R)-3-Hydroxybutanoyl-[acyl-carrier protein] <=> But-2-enoyl-[acyl-carrier protein] + H2O (R04428, EC 4.2.1.59). Catalysed by 3-hydroxyacyl-[acyl-carrier-protein] dehydratase: Atc_0852.
Step 4: But-2-enoyl-[acyl-carrier protein] => Butyryl-[acp]. Butyryl-[acp] + NAD+ <=> But-2-enoyl-[acyl-carrier protein] + NADH + H+ (R04429, EC 1.3.1.9). Catalysed by enoyl-[acyl-carrier protein] reductase I: Atc_2445. Alternatively: Butyryl-[acp] + NADP+ <=> But-2-enoyl-[acyl-carrier protein] + NADPH + H+ (R04430, EC 1.3.1.10). Catalysed by enoyl-[acyl-carrier protein] reductase I: Atc_2445.
Step 5: Butyryl-[acp] + Malonyl-[acyl-carrier protein] => 3-Oxohexanoyl-[acp]. Butyryl-[acp] + Malonyl-[acyl-carrier protein] <=> 3-Oxohexanoyl-[acp] + CO2 + Acyl-carrier protein (R04952, EC 2.3.1.179). Catalysed by 3-oxoacyl-[acyl-carrier-protein] synthase II: Atc_1018.
Step 6: 3-Oxohexanoyl-[acp] => (3R)-3-Hydroxyhexanoyl-[acyl-carrier protein]. (3R)-3-Hydroxyhexanoyl-[acyl-carrier protein] + NADP+ <=> 3-Oxohexanoyl-[acp] + NADPH + H+ (R04953, EC 1.1.1.100). Catalysed by 3-oxoacyl-[acyl-carrier protein] reductase: Atc_1016.
Step 7: (3R)-3-Hydroxyhexanoyl-[acyl-carrier protein] => trans-Hex-2-enoyl-[acp]. (3R)-3-Hydroxyhexanoyl-[acyl-carrier protein] <=> trans-Hex-2-enoyl-[acp] + H2O (R04954, EC 4.2.1.59). Catalysed by 3-hydroxyacyl-[acyl-carrier-protein] dehydratase: Atc_0852.
Step 8: trans-Hex-2-enoyl-[acp] => Hexanoyl-[acp]. Hexanoyl-[acp] + NAD+ <=> trans-Hex-2-enoyl-[acp] + NADH + H+ (R04955, EC 1.3.1.9). Catalysed by enoyl-[acyl-carrier protein] reductase I: Atc_2445. Alternatively: Hexanoyl-[acp] + NADP+ <=> trans-Hex-2-enoyl-[acp] + NADPH + H+ (R04956, EC 1.3.1.10). Catalysed by enoyl-[acyl-carrier protein] reductase I: Atc_2445.
Step 9: Hexanoyl-[acp] + Malonyl-[acyl-carrier protein] => 3-Oxooctanoyl-[acp]. Hexanoyl-[acp] + Malonyl-[acyl-carrier protein] <=> 3-Oxooctanoyl-[acp] + CO2 + Acyl-carrier protein (R04957, EC 2.3.1.179). Catalysed by 3-oxoacyl-[acyl-carrier-protein] synthase II: Atc_1018.
Step 10: 3-Oxooctanoyl-[acp] => (3R)-3-Hydroxyoctanoyl-[acyl-carrier protein]. (3R)-3-Hydroxyoctanoyl-[acyl-carrier protein] + NADP+ <=> 3-Oxooctanoyl-[acp] + NADPH + H+ (R04536, EC 1.1.1.100). Catalysed by 3-oxoacyl-[acyl-carrier protein] reductase: Atc_1016.
Step 11: (3R)-3-Hydroxyoctanoyl-[acyl-carrier protein] => trans-Oct-2-enoyl-[acp]. (3R)-3-Hydroxyoctanoyl-[acyl-carrier protein] <=> trans-Oct-2-enoyl-[acp] + H2O (R04537, EC 4.2.1.59). Catalysed by 3-hydroxyacyl-[acyl-carrier-protein] dehydratase: Atc_0852.
Step 12: trans-Oct-2-enoyl-[acp] => Octanoyl-[acp]. Octanoyl-[acp] + NAD+ <=> trans-Oct-2-enoyl-[acp] + NADH + H+ (R04958, EC 1.3.1.9). Catalysed by enoyl-[acyl-carrier protein] reductase I: Atc_2445. Alternatively: Octanoyl-[acp] + NADP+ <=> trans-Oct-2-enoyl-[acp] + NADPH + H+ (R04959, EC 1.3.1.10). Catalysed by enoyl-[acyl-carrier protein] reductase I: Atc_2445.
Step 13: Octanoyl-[acp] + Malonyl-[acyl-carrier protein] => 3-Oxodecanoyl-[acp]. Octanoyl-[acp] + Malonyl-[acyl-carrier protein] <=> 3-Oxodecanoyl-[acp] + CO2 + Acyl-carrier protein (R04960, EC 2.3.1.179). Catalysed by 3-oxoacyl-[acyl-carrier-protein] synthase II: Atc_1018.
Step 14: 3-Oxodecanoyl-[acp] => (3R)-3-Hydroxydecanoyl-[acyl-carrier protein]. (3R)-3-Hydroxydecanoyl-[acyl-carrier protein] + NADP+ <=> 3-Oxodecanoyl-[acp] + NADPH (R04534, EC 1.1.1.100). Catalysed by 3-oxoacyl-[acyl-carrier protein] reductase: Atc_1016.
Step 15: (3R)-3-Hydroxydecanoyl-[acyl-carrier protein] => trans-Dec-2-enoyl-[acp]. (3R)-3-Hydroxydecanoyl-[acyl-carrier protein] <=> trans-Dec-2-enoyl-[acp] + H2O (R04535, EC 4.2.1.59). Catalysed by 3-hydroxyacyl-[acyl-carrier-protein] dehydratase: Atc_0852.
Step 16: trans-Dec-2-enoyl-[acp] => Decanoyl-[acp]. Decanoyl-[acp] + NAD+ <=> trans-Dec-2-enoyl-[acp] + NADH + H+ (R04961, EC 1.3.1.9). Catalysed by enoyl-[acyl-carrier protein] reductase I: Atc_2445. Alternatively: Decanoyl-[acp] + NADP+ <=> trans-Dec-2-enoyl-[acp] + NADPH + H+ (R04962, EC 1.3.1.10). Catalysed by enoyl-[acyl-carrier protein] reductase I: Atc_2445.
Step 17: Decanoyl-[acp] + Malonyl-[acyl-carrier protein] => 3-Oxododecanoyl-[acp]. Decanoyl-[acp] + Malonyl-[acyl-carrier protein] <=> 3-Oxododecanoyl-[acp] + CO2 + Acyl-carrier protein (R04963, EC 2.3.1.179). Catalysed by 3-oxoacyl-[acyl-carrier-protein] synthase II: Atc_1018.
Step 18: 3-Oxododecanoyl-[acp] => (3R)-3-Hydroxydodecanoyl-[acyl-carrier protein]. (3R)-3-Hydroxydodecanoyl-[acyl-carrier protein] + NADP+ <=> 3-Oxododecanoyl-[acp] + NADPH + H+ (R04964, EC 1.1.1.100). Catalysed by 3-oxoacyl-[acyl-carrier protein] reductase: Atc_1016.
Step 19: (3R)-3-Hydroxydodecanoyl-[acyl-carrier protein] => trans-Dodec-2-enoyl-[acp]. (3R)-3-Hydroxydodecanoyl-[acyl-carrier protein] <=> trans-Dodec-2-enoyl-[acp] + H2O (R04965, EC 4.2.1.59). Catalysed by 3-hydroxyacyl-[acyl-carrier-protein] dehydratase: Atc_0852.
Step 20: trans-Dodec-2-enoyl-[acp] => Dodecanoyl-[acyl-carrier protein]. Dodecanoyl-[acyl-carrier protein] + NAD+ <=> trans-Dodec-2-enoyl-[acp] + NADH + H+ (R04724, EC 1.3.1.9). Catalysed by enoyl-[acyl-carrier protein] reductase I: Atc_2445. Alternatively: Dodecanoyl-[acyl-carrier protein] + NADP+ <=> trans-Dodec-2-enoyl-[acp] + NADPH + H+ (R04725, EC 1.3.1.10). Catalysed by enoyl-[acyl-carrier protein] reductase I: Atc_2445.
Step 21: Dodecanoyl-[acyl-carrier protein] + Malonyl-[acyl-carrier protein] => 3-Oxotetradecanoyl-[acp]. Dodecanoyl-[acyl-carrier protein] + Malonyl-[acyl-carrier protein] <=> 3-Oxotetradecanoyl-[acp] + CO2 + Acyl-carrier protein (R04726, EC 2.3.1.179). Catalysed by 3-oxoacyl-[acyl-carrier-protein] synthase II: Atc_1018.
Step 22: 3-Oxotetradecanoyl-[acp] => (3R)-3-Hydroxytetradecanoyl-[acyl-carrier protein]. (3R)-3-Hydroxytetradecanoyl-[acyl-carrier protein] + NADP+ <=> 3-Oxotetradecanoyl-[acp] + NADPH + H+ (R04566, EC 1.1.1.100). Catalysed by 3-oxoacyl-[acyl-carrier protein] reductase: Atc_1016.
Step 23: (3R)-3-Hydroxytetradecanoyl-[acyl-carrier protein] => trans-Tetradec-2-enoyl-[acp]. (3R)-3-Hydroxytetradecanoyl-[acyl-carrier protein] <=> trans-Tetradec-2-enoyl-[acp] + H2O (R04568, EC 4.2.1.59). Catalysed by 3-hydroxyacyl-[acyl-carrier-protein] dehydratase: Atc_0852.
Step 24: trans-Tetradec-2-enoyl-[acp] => Tetradecanoyl-[acp]. Tetradecanoyl-[acp] + NAD+ <=> trans-Tetradec-2-enoyl-[acp] + NADH + H+ (R04966, EC 1.3.1.9). Catalysed by enoyl-[acyl-carrier protein] reductase I: Atc_2445. Alternatively: Tetradecanoyl-[acp] + NADP+ <=> trans-Tetradec-2-enoyl-[acp] + NADPH + H+ (R04967, EC 1.3.1.10). Catalysed by enoyl-[acyl-carrier protein] reductase I: Atc_2445.
Step 25: Tetradecanoyl-[acp] + Malonyl-[acyl-carrier protein] => 3-Oxohexadecanoyl-[acp]. Tetradecanoyl-[acp] + Malonyl-[acyl-carrier protein] <=> 3-Oxohexadecanoyl-[acp] + CO2 + Acyl-carrier protein (R04968, EC 2.3.1.179). Catalysed by 3-oxoacyl-[acyl-carrier-protein] synthase II: Atc_1018.
Step 26: 3-Oxohexadecanoyl-[acp] => (3R)-3-Hydroxypalmitoyl-[acyl-carrier protein]. (3R)-3-Hydroxypalmitoyl-[acyl-carrier protein] + NADP+ <=> 3-Oxohexadecanoyl-[acp] + NADPH + H+ (R04543, EC 1.1.1.100). Catalysed by 3-oxoacyl-[acyl-carrier protein] reductase: Atc_1016.
Step 27: (3R)-3-Hydroxypalmitoyl-[acyl-carrier protein] => trans-Hexadec-2-enoyl-[acp]. (3R)-3-Hydroxypalmitoyl-[acyl-carrier protein] <=> trans-Hexadec-2-enoyl-[acp] + H2O (R04544, EC 4.2.1.59). Catalysed by 3-hydroxyacyl-[acyl-carrier-protein] dehydratase: Atc_0852.
Step 28: trans-Hexadec-2-enoyl-[acp] => Hexadecanoyl-[acp]. Hexadecanoyl-[acp] + NAD+ <=> trans-Hexadec-2-enoyl-[acp] + NADH + H+ (R04969, EC 1.3.1.9). Catalysed by enoyl-[acyl-carrier protein] reductase I: Atc_2445. Alternatively: Hexadecanoyl-[acp] + NADP+ <=> trans-Hexadec-2-enoyl-[acp] + NADPH + H+ (R04970, EC 1.3.1.10). Catalysed by enoyl-[acyl-carrier protein] reductase I: Atc_2445.

[Reaction sequence 2 (genes listed for only part of it)]
Step 1: Acetyl-CoA => Malonyl-CoA. ATP + Acetyl-CoA + HCO3- <=> ADP + Orthophosphate + Malonyl-CoA (R00742, EC 6.4.1.2). Catalysed by acetyl-CoA carboxylase, biotin carboxylase subunit: Atc_2872; acetyl-CoA carboxylase carboxyl transferase subunit alpha: Atc_0859; acetyl-CoA carboxylase carboxyl transferase subunit beta: Atc_2170; acetyl-CoA carboxylase biotin carboxyl carrier protein: Atc_2873.
Step 2: Malonyl-CoA => Malonyl-[acyl-carrier protein]. Malonyl-CoA + Acyl-carrier protein <=> CoA + Malonyl-[acyl-carrier protein] (R01626, EC 2.3.1.39). Catalysed by [acyl-carrier-protein] S-malonyltransferase: Atc_1015.
Step 3: From the substrate of step 1: Acetyl-CoA => Acetyl-[acyl-carrier protein]. Reaction R01624. No gene is listed for this step.
Step 4: Acetyl-[acyl-carrier protein] + Malonyl-[acyl-carrier protein] => Acetoacetyl-[acp]. Reaction R04355 (Atc_1018), as in step 1 of reaction sequence 1.
* Alternative to steps 3-4: Acetyl-CoA + Malonyl-[acyl-carrier protein] => Acetoacetyl-[acp]. Acetyl-CoA + Malonyl-[acyl-carrier protein] <=> Acetoacetyl-[acp] + CoA + CO2 (R10707, EC 2.3.1.180). Catalysed by 3-oxoacyl-[acyl-carrier-protein] synthase III: Atc_1014.

[Further reactions]
* Hexadecanoic acid => Palmitoyl-CoA. ATP + Hexadecanoic acid + CoA <=> AMP + Palmitoyl-CoA + Diphosphate (R01280, EC 6.2.1.3). Catalysed by long-chain-fatty-acid---CoA ligase: Atc_2648.
* Hexadecanoyl-[acp] => 3-Oxostearoyl-[acp]. Hexadecanoyl-[acp] + Malonyl-[acyl-carrier protein] <=> 3-Oxostearoyl-[acp] + Acyl-carrier protein + CO2 (R07762, EC 2.3.1.179). Catalysed by 3-oxoacyl-[acyl-carrier-protein] synthase II: Atc_1018.
* 3-Oxostearoyl-[acp] => (3R)-3-Hydroxyoctadecanoyl-[acyl-carrier protein]. 3-Oxostearoyl-[acp] + NADPH + H+ <=> (3R)-3-Hydroxyoctadecanoyl-[acyl-carrier protein] + NADP+ (R07763, EC 1.1.1.100). Catalysed by 3-oxoacyl-[acyl-carrier protein] reductase: Atc_1016.
* (3R)-3-Hydroxyoctadecanoyl-[acyl-carrier protein] => (2E)-Octadecenoyl-[acp]. (3R)-3-Hydroxyoctadecanoyl-[acyl-carrier protein] <=> (2E)-Octadecenoyl-[acp] + H2O (R07764, EC 2.3.1.-, 4.2.1.-). Catalysed by 3-hydroxyacyl-[acyl-carrier-protein] dehydratase: Atc_0852.
* (2E)-Octadecenoyl-[acp] => Octadecanoyl-[acyl-carrier protein]. (2E)-Octadecenoyl-[acp] + NADH + H+ <=> Octadecanoyl-[acyl-carrier protein] + NAD+ (R07765, EC 1.3.1.9). Catalysed by enoyl-[acyl-carrier protein] reductase I: Atc_2445.

Name of this pathway: Fatty acid metabolism - Acidithiobacillus caldus SM-1
KEGG pathway acu01212
Class: Pathway map

[Modules complete in this genome]
* beta-Oxidation, acyl-CoA synthesis (M00086)
* Fatty acid biosynthesis, initiation (M00082)
* Fatty acid biosynthesis, elongation (M00083)
